Dyadobacter_sp_SG02 (AuReMe/HoloInteract): PWY-8187
Organism: Dyadobacter sp. SG02
4 reactions and 3 genes.

1. arginine deiminase-related protein (ARGININE-DEIMINASE-RXN)
   H2O + L-arginine ⇌ ammonium + L-citrulline  (cytosol)
   Genes: BMW93_RS30025

2. Ornithine--oxo-glutarate aminotransferase (ORNITHINE-GLU-AMINOTRANSFERASE-RXN)
   L-ornithine + 2-oxoglutarate ⇌ L-glutamate + L-glutamate-5-semialdehyde  (cytosol)
   Genes: BMW93_RS23105

3. L-glutamate 5-semialdehyde dehydratase (spontaneous) (SPONTPRO-RXN)
   H+ + H2O + (S)-1-pyrroline-5-carboxylate ⇌ L-glutamate-5-semialdehyde  (cytosol)

4. pyrroline-5-carboxylate reductase (PYRROLINECARBREDUCT-RXN)
   (S)-1-pyrroline-5-carboxylate + NAD(P)H + 2 H+ → L-proline + NAD(P)+  (cytosol)
   Genes: BMW93_RS23570

Genes: BMW93_RS30025, BMW93_RS23105, BMW93_RS23570